PWY-8254 in an organism or community that the file does not name
Subsystem of C_acetobutylicum (DriesClose/Validation-PaRMMoSaHN), a genome-scale metabolic model of an organism or community that the file does not name. It holds 4 reactions and 1 gene.

reaction | equation | compartment | EC | gene rule | PMID
rxn02012_c0: 3alpha,7alpha,12alpha-Trihydroxy-5beta-cholanate:NAD+ 7-oxidoreductase | NAD + Cholate → H+ + NADH + 3alpha,12alpha-Dihydroxy-7-oxo-5beta-cholanate | cytosol | 1.1.1.159 | BCPNCO_13265 | -
rxn42818_c0: chenodeoxycholate dehydrogenase chenodeoxycholate dehydrogenase | NAD + Chenodiol → H+ + NADH + (3alpha,5beta)-3-hydroxy-7-oxocholan-24-oate | cytosol | 1.1.1.159 | BCPNCO_13265 | -
rxn90068_c0: 7-alpha hydroxysteroid dehydrogenase, NAD+ dependent, cholate specific | NAD [cytosol] + Cholate [extracellular space] → H+ [cytosol] + NADH [cytosol] + 3alpha,12alpha-Dihydroxy-7-oxo-5beta-cholanate [extracellular space] | several | 1.1.1.159 | BCPNCO_13265 | -
rxn90077_c0: 7-alpha hydroxysteroid dehydrogenase, NAD+ dependent | NAD [cytosol] + Chenodiol [extracellular space] → H+ [cytosol] + NADH [cytosol] + (3alpha,5beta)-3-hydroxy-7-oxocholan-24-oate [extracellular space] | several | 1.1.1.159 | BCPNCO_13265 | -